A KEGG organism pathway
Organism: Tolypothrix sp. PCC 7601 (Prokaryotes > Bacteria > Cyanobacteriota > Tolypothrix)
Genes are placed on KEGG's reference pathway by orthology. The organism may not use every step.
Only part of this genome's gene assignments is listed here.

## Reaction sequence 1
1. D-Fructose 6-phosphate <=> D-Mannose 6-phosphate. D-Mannose 6-phosphate <=> D-Fructose 6-phosphate (R00772, EC 5.3.1.8). Catalysed by mannose-6-phosphate isomerase: HG267_04435, HG267_23120.
2. D-Mannose 6-phosphate <=> D-Mannose 1-phosphate (R01818, EC 5.4.2.8). Catalysed by mannose-1-phosphate guanylyltransferase / phosphomannomutase: HG267_15365.
3. D-Mannose 1-phosphate => GDP-mannose. GTP + D-Mannose 1-phosphate <=> Diphosphate + GDP-mannose (R00885, EC 2.7.7.13). Catalysed by mannose-1-phosphate guanylyltransferase: HG267_10110; mannose-1-phosphate guanylyltransferase: HG267_08285; mannose-1-phosphate guanylyltransferase / phosphomannomutase: HG267_15365.

## Reaction sequence 2
1. GDP-mannose => GDP-4-dehydro-6-deoxy-D-mannose. GDP-mannose <=> GDP-4-dehydro-6-deoxy-D-mannose + H2O (R00888, EC 4.2.1.47). Catalysed by GDPmannose 4,6-dehydratase: HG267_12515, gmd (HG267_17145), HG267_21865.
2. GDP-4-dehydro-6-deoxy-D-mannose => GDP-L-fucose. GDP-L-fucose + NADP+ <=> GDP-4-dehydro-6-deoxy-D-mannose + NADPH + H+ (R05692, EC 1.1.1.271). Catalysed by GDP-L-fucose synthase: HG267_17150.

## Further reactions
* D-Fructose => D-Fructose 6-phosphate. ATP + D-Fructose <=> ADP + D-Fructose 6-phosphate (R00760, EC 2.7.1.4). Catalysed by fructokinase: HG267_05435.
* D-Fructose 6-phosphate => D-Fructose 1,6-bisphosphate. ATP + D-Fructose 6-phosphate <=> ADP + D-Fructose 1,6-bisphosphate (R00756, EC 2.7.1.11). Catalysed by ATP-dependent phosphofructokinase / diphosphate-dependent phosphofructokinase: HG267_05490, HG267_06360.
* D-Fructose 1,6-bisphosphate => D-Fructose 6-phosphate. D-Fructose 1,6-bisphosphate + H2O <=> D-Fructose 6-phosphate + Orthophosphate (R00762, EC 3.1.3.11). Catalysed by fructose-1,6-bisphosphatase I: fbp (HG267_20450); fructose-1,6-bisphosphatase II / sedoheptulose-1,7-bisphosphatase: glpX (HG267_20405).
* D-Fructose 6-phosphate <=> D-Fructose 1,6-bisphosphate. Diphosphate + D-Fructose 6-phosphate <=> Orthophosphate + D-Fructose 1,6-bisphosphate (R00764, EC 2.7.1.90). Catalysed by ATP-dependent phosphofructokinase / diphosphate-dependent phosphofructokinase: HG267_05490, HG267_06360.
* D-Fructose 1,6-bisphosphate <=> D-Glyceraldehyde 3-phosphate. D-Fructose 1,6-bisphosphate <=> Glycerone phosphate + D-Glyceraldehyde 3-phosphate (R01068, EC 4.1.2.13). Catalysed by fructose-bisphosphate aldolase, class II: fba (HG267_32780); fructose-bisphosphate aldolase, class I: HG267_04565.
* D-Glyceraldehyde 3-phosphate <=> Glycerone phosphate (R01015, EC 5.3.1.1). Catalysed by triosephosphate isomerase (TIM): HG267_14710.
* D-Fructose 1-phosphate <=> Glycerone phosphate + D-Glyceraldehyde (R02568, EC 4.1.2.13). Catalysed by fructose-bisphosphate aldolase, class II: fba; fructose-bisphosphate aldolase, class I: HG267_04565.
* D-Sorbitol <=> D-Fructose. D-Sorbitol + NAD+ <=> D-Fructose + NADH + H+ (R00875, EC 1.1.1.14). Catalysed by L-iditol 2-dehydrogenase: HG267_23930, HG267_26645.

This pathway is Fructose and mannose metabolism - Tolypothrix sp. PCC 7601.
KEGG pathway toi00051
Class: Metabolism > Carbohydrate metabolism

## Modules complete in this genome
* GDP-L-Fuc biosynthesis, GDP-Man => GDP-L-Fuc (M01016)
* GDP-Man biosynthesis, Fru-6P => GDP-Man (M01000)
